One subsystem of W298_S161.asm1 (Gibbons-Lab/2023_cdiff_venturelli), a genome-scale metabolic model of an organism or community that the file does not name: 22 reactions and 11 genes.
The model file names no subsystems; reactions are grouped by the subsystem or pathway that their identifiers have in BiGG, VMH, KEGG or MetaCyc, so a group may be only a fragment of its pathway.

1. DATP:uridine 5'-phosphotransferase, EC 2.7.1.48
   DATP + Uridine => DADP + H+ + UMP  (cytosol)
   Genes: W298_S161_k141_115_27
   KEGG R01549; MetaNetX MNXR97177

2. DCMP deaminase, EC 3.5.4.12
   DCMP + H2O + H+ => DUMP + Ammonium  (cytosol)
   Genes: W298_S161_k141_57_191 or W298_S161_k141_84_62
   Rhea 22924, 22925; KEGG R01663; MetaNetX MNXR97185

3. Thymidylate synthase (FAD dependent), EC 2.1.1.148
   DUMP + H+ + 5,10-Methylenetetrahydrofolate + Nicotinamide adenine dinucleotide phosphate - reduced => DTMP + Nicotinamide adenine dinucleotide phosphate + 5,6,7,8-Tetrahydrofolate  (cytosol)
   Genes: W298_S161_k141_26_24
   Rhea 29043, 29044; KEGG R06613; MetaNetX MNXR104890

4. DGTP:uridine 5'-phosphotransferase, EC 2.7.1.48
   DGTP + Uridine => DGDP + H+ + UMP  (cytosol)
   Genes: W298_S161_k141_115_27
   KEGG R01880; MetaNetX MNXR97351

5. Dihydropyrimidinase, EC 3.5.2.2
   5,6-dihydrouracil + H2O => N-Carbamoyl-beta-alanine + H+  (cytosol)
   Genes: W298_S161_k141_57_2 or W298_S161_k141_57_331 or W298_S161_k141_80_121
   Rhea 16121, 16122; KEGG R02269; MetaNetX MNXR97432

6. Beta-ureidopropionase, EC 3.5.1.6
   N-Carbamoyl-beta-alanine + H2O + 2 H+ => Beta-Alanine + CO2 + Ammonium  (cytosol)
   Genes: W298_S161_k141_53_123
   Rhea 11184, 11185; KEGG R00905; MetaNetX MNXR96347

7. DTTP:uridine 5'-phosphotransferase, EC 2.7.1.48
   DTTP + Uridine => DTDP + H+ + UMP  (cytosol)
   Genes: W298_S161_k141_115_27
   KEGG R02097; MetaNetX MNXR97811

8. Pyrimidine-nucleoside phosphorylase (cytosine), EC 2.4.2.2
   Cytosine + Alpha-D-Ribose 1-phosphate <=> Cytidine + Phosphate  (cytosol)
   Genes: W298_S161_k141_9_95
   KEGG R02296; MetaNetX MNXR103376

9. DATP:cytidine 5'-phosphotransferase, EC 2.7.1.48
   Cytidine + DATP => CMP + DADP + H+  (cytosol)
   Genes: W298_S161_k141_115_27
   KEGG R01548; MetaNetX MNXR97172

10. DCTP:cytidine 5'-phosphotransferase, EC 2.7.1.48
   Cytidine + DCTP => CMP + DCDP + H+  (cytosol)
   Genes: W298_S161_k141_115_27
   KEGG R02371; MetaNetX MNXR97200

11. DGTP:cytidine 5'-phosphotransferase, EC 2.7.1.48
   Cytidine + DGTP => CMP + DGDP + H+  (cytosol)
   Genes: W298_S161_k141_115_27
   KEGG R02091; MetaNetX MNXR97326

12. DTTP:cytidine 5'-phosphotransferase, EC 2.7.1.48
   Cytidine + DTTP => CMP + DTDP + H+  (cytosol)
   Genes: W298_S161_k141_115_27
   KEGG R02096; MetaNetX MNXR97808

13. DUTP:cytidine 5'-phosphotransferase, EC 2.7.1.48
   Cytidine + DUTP <=> CMP + DUDP + H+  (cytosol)
   Genes: W298_S161_k141_115_27
   KEGG R02372; MetaNetX MNXR97821

14. ITP:cytidine 5'-phosphotransferase, EC 2.7.1.48
   Cytidine + ITP => CMP + H+ + IDP  (cytosol)
   Genes: W298_S161_k141_115_27
   KEGG R00962; MetaNetX MNXR100885

15. Pyruvate kinase(5), EC 2.7.1.40
   H+ + IDP + Phosphoenolpyruvate => ITP + Pyruvate  (cytosol)
   Genes: W298_S161_k141_45_218
   KEGG R00724; MetaNetX MNXR103374

16. Uridine kinase (ITP:Uridine), EC 2.7.1.48
   ITP + Uridine => H+ + IDP + UMP  (cytosol)
   Genes: W298_S161_k141_115_27
   KEGG R00970; MetaNetX MNXR105164

17. UTP:cytidine 5'-phosphotransferase, EC 2.7.1.48
   Cytidine + UTP => CMP + H+ + UDP  (cytosol)
   Genes: W298_S161_k141_115_27
   KEGG R00516; MetaNetX MNXR105173

18. RNTR3_2
   CTP + Reduced FMN => DCTP + FMN C17H19N4O9P + H2O  (cytosol)
   Genes: W298_S161_k141_109_2

19. DCTP:uridine 5'-phosphotransferase, EC 2.7.1.48
   DCTP + Uridine => DCDP + H+ + UMP  (cytosol)
   Genes: W298_S161_k141_115_27
   KEGG R02327; MetaNetX MNXR97206

20. RNTR4_2
   Reduced FMN + UTP => DUTP + FMN C17H19N4O9P + H2O  (cytosol)
   Genes: W298_S161_k141_109_2

21. DUTP:uridine 5'-phosphotransferase, EC 2.7.1.48
   DUTP + Uridine => DUDP + H+ + UMP  (cytosol)
   Genes: W298_S161_k141_115_27
   KEGG R02332; MetaNetX MNXR97823

22. UTP:uridine 5'-phosphotransferase, EC 2.7.1.48
   Uridine + UTP => H+ + UDP + UMP  (cytosol)
   Genes: W298_S161_k141_115_27
   KEGG R00967; MetaNetX MNXR105177

Subsystem: Pyrimidine metabolism